Croceibacter_0 (cgj-tang/MAMBO_MCMC_run): Methane metabolism
Organism: an organism or community that the file does not name
3 reactions and 3 genes.
The model file names no subsystems; reactions are grouped by the subsystem or pathway that their identifiers have in BiGG, VMH, KEGG or MetaCyc, so a group may be only a fragment of its pathway.

1. D-Fructose-1,6-bisphosphate D-glyceraldehyde-3-phosphate-lyase, EC 4.1.2.13
   D-fructose-1,6-bisphosphate <-> Glycerone-phosphate + Glyceraldehyde3-phosphate  (cytosol_0)
   Genes: kb|g.381.peg.1125

2. ATP:D-fructose-6-phosphate 1-phosphotransferase, EC 2.7.1.11
   ATP + D-fructose-6-phosphate <-> ADP + D-fructose-1,6-bisphosphate  (cytosol_0)
   Genes: kb|g.381.peg.799

3. D-Fructose-1,6-bisphosphate 1-phosphohydrolase, EC 3.1.3.11
   H2O + D-fructose-1,6-bisphosphate -> Phosphate + H+ + D-fructose-6-phosphate  (cytosol_0)
   Genes: kb|g.381.peg.2398